Galactose metabolism in Treponema pallidum subsp. pallidum (strain Chicago)
Subsystem of Path2Models BMID000000142151, a genome-scale metabolic model of Treponema pallidum subsp. pallidum (strain Chicago). It holds 7 reactions and 3 genes.
The model assigns no subsystems; reactions are grouped by the KEGG pathway of their KEGG reaction, so a group may be only a fragment of its pathway. Arrows are two-way because the pipeline did not curate directions.

1. alpha-D-Glucose 1-phosphate 1,6-phosphomutase, EC 5.4.2.10, 5.4.2.2, 5.4.2.5, 5.4.2.6, 5.4.2.8
   alpha-D-glucose 6-phosphate(2-) ⇌ alpha-D-glucose 1-phosphate(2-)  (intracellular)
   Genes: TPChic_0642
   KEGG R00959

2. ATP:alpha-D-glucose 6-phosphotransferase, EC 2.7.1.1, 2.7.1.2
   H(+) + alpha-D-glucose 6-phosphate(2-) + ADP ⇌ ATP + alpha-D-glucose  (intracellular)
   Genes: TPChic_0505
   KEGG R01786

3. alpha-D-Glucose 6-phosphate phosphohydrolase, EC 3.1.3.9
   H2O + alpha-D-glucose 6-phosphate(2-) ⇌ phosphate + alpha-D-glucose  (intracellular)
   Genes: TPChic_0505
   KEGG R01788

4. ATP:D-tagatose-6-phosphate 1-phosphotransferase, EC 2.7.1.11, 2.7.1.144, 2.7.1.145, 2.7.1.56
   H(+) + D-tagatose 1,6-bisphosphate + ADP ⇌ ATP + D-tagatofuranose 6-phosphate(2-)  (intracellular)
   Genes: TPChic_0108
   KEGG R03236

5. CTP:D-Tagatose 6-phosphate 1-phosphotransferase, EC 2.7.1.11
   2 H(+) + D-tagatose 1,6-bisphosphate + CDP ⇌ CTP(3-) + D-tagatofuranose 6-phosphate(2-)  (intracellular)
   Genes: TPChic_0108
   KEGG R03237

6. UTP:D-Tagatose 6-phosphate 1-phosphotransferase, EC 2.7.1.11
   2 H(+) + D-tagatose 1,6-bisphosphate + UDP ⇌ UTP (3-) + D-tagatofuranose 6-phosphate(2-)  (intracellular)
   Genes: TPChic_0108
   KEGG R03238

7. ITP:D-Tagatose 6-phosphate 1-phosphotransferase, EC 2.7.1.11
   2 H(+) + D-tagatose 1,6-bisphosphate + IDP ⇌ ITP(3-) + D-tagatofuranose 6-phosphate(2-)  (intracellular)
   Genes: TPChic_0108
   KEGG R03239